EMBL GEMs Parapedobacter koreensis Jip14: Folate Metabolism
Organism: Parapedobacter koreensis Jip14
12 reactions and 10 genes.
The model file names no subsystems; reactions are grouped by the subsystem or pathway that their identifiers have in BiGG, VMH, KEGG or MetaCyc, so a group may be only a fragment of its pathway.

reaction | equation | compartment | EC | gene rule | PMID
Alkaline phosphatase  Dihydroneopterin | 2-Amino-4-hydroxy-6-(erythro-1,2,3-trihydroxypropyl)dihydropteridine triphosphate + 3 H2O -> Dihydroneopterin + 2 H+ + 3 Phosphate | cytosol | 3.1.3.1 | WP_090603279.1 or WP_090605942.1 | -
Dihydrofolate reductase | 7,8-Dihydrofolate + Nicotinamide adenine dinucleotide phosphate <-> Nicotinamide adenine dinucleotide phosphate - reduced + Folate | cytosol | - | WP_090604997.1 | -
Glycolaldehyde dehydrogenase | Glycolaldehyde + H2O + Nicotinamide adenine dinucleotide -> Glycolate + 2 H+ + Nicotinamide adenine dinucleotide - reduced | cytosol | 1.2.1.21 | WP_090606989.1 | -
2-amino-4-hydroxy-6-hydroxymethyldihydropteridine diphosphokinase | ATP + 2 Amino 4 hydroxy 6 hydroxymethyl 7 8 dihydropteridine -> AMP + H+ + 2 Amino 4 hydroxy 6 hydroxymethyl 7 8 dihydropteridine diphosphate | cytosol | - | WP_090606968.1 | -
Dihydropteroate synthase | 4-Aminobenzoate + 2 Amino 4 hydroxy 6 hydroxymethyl 7 8 dihydropteridine diphosphate -> Dihydropteroate + Diphosphate | cytosol | 2.5.1.15 | WP_090606968.1 | -
Methylenetetrahydrofolate dehydrogenase (NADP) | 5,10-Methylenetetrahydrofolate + Nicotinamide adenine dinucleotide phosphate <-> 5,10-Methenyltetrahydrofolate + Nicotinamide adenine dinucleotide phosphate - reduced | cytosol | 1.5.1.5 | WP_090604248.1 | -
Methenyltetrahydrofolate cyclohydrolase | H2O + 5,10-Methenyltetrahydrofolate <-> 10-Formyltetrahydrofolate + H+ | cytosol | 3.5.4.9 | WP_090604248.1 | -
Formyltetrahydrofolate deformylase | 10-Formyltetrahydrofolate + H2O -> Formate + H+ + 5,6,7,8-Tetrahydrofolate | cytosol | 3.5.1.10 | WP_090602969.1 | -
Tetrahydrofolate aminomethyltransferase | H2O + 5,10-Methenyltetrahydrofolate -> 5-Formyltetrahydrofolate + H+ | cytosol | 2.1.2.10 | WP_090602487.1 | -
Aminomethyltransferase | 5-Formyltetrahydrofolate + H+ -> H2O + 5,10-Methenyltetrahydrofolate | cytosol | 2.1.2.10 | WP_090606622.1 | -
5 formethyltetrahydrofolate cyclo ligase | 5-Formyltetrahydrofolate + ATP -> ADP + 5,10-Methenyltetrahydrofolate + Phosphate | cytosol | 6.3.3.2 | WP_090606622.1 | -
5 10 methylenetetrahydrofolatereductase  NADPH | 2 H+ + 5,10-Methylenetetrahydrofolate + Nicotinamide adenine dinucleotide phosphate - reduced -> 5-Methyltetrahydrofolate + Nicotinamide adenine dinucleotide phosphate | cytosol | 1.5.1.20 | WP_090607232.1 | -